Starch and sucrose metabolism in Saccharomyces cerevisiae
Subsystem of Saccharomyces cerevisiae_ActSeekN--2459.900716071449-2881.031673918169 (SandraCastilloPriego/CarveFungi), a genome-scale metabolic model of Saccharomyces cerevisiae. It holds 7 reactions and 11 genes.
The model file names no subsystems; reactions are grouped by the subsystem or pathway that their identifiers have in BiGG, VMH, KEGG or MetaCyc, so a group may be only a fragment of its pathway.

1. UDP-glucose:D-fructose 2-D-glucosyltransferase (2.4.1.13)_1
   D-fructose + UDP-D-glucose(2-) → H+ + sucrose + UDP(3-)  (cytosol)
   KEGG R00806

2. UDPglucose:D-glucose-6-phosphate 1-D-glucosyltransferase (2.4.1.15)_1
   alpha-D-glucose 6-phosphate(2-) + UDP-D-glucose(2-) → H+ + alpha,alpha-trehalose 6-phosphate(2-) + UDP(3-)  (cytosol)
   Genes: NP_013988.1 or NP_010359.1 or NP_009684.1
   KEGG R02737

3. Trehalose-6-phosphate phosphohydrolase (3.1.3.12)_1
   water + alpha,alpha-trehalose 6-phosphate(2-) → hydrogenphosphate + alpha,alpha-trehalose  (cytosol)
   KEGG R02778

4. alpha.alpha-trehalose glucohydrolase (3.2.1.28)_1
   water + alpha,alpha-trehalose → 2 alpha-D-glucose  (cytosol)
   Genes: NP_010284.1 or NP_015351.1 or NP_011488.1 or NP_009555.1
   KEGG R00010

5. UDPglucose:1.3-D-glucan 3-D-glucosyltransferase (2.4.1.34)_1
   UDP-D-glucose(2-) → (1->3)-beta-D-glucan + H+ + UDP(3-)  (cytosol)
   KEGG R03118

6. 1.3-D-Glucan glucanohydrolase (3.2.1.58)_1
   (1->3)-beta-D-glucan + water → alpha-D-glucose  (cytosol)
   Genes: NP_013403.1 or NP_009612.1 or NP_014833.3 or NP_011798.1
   KEGG R00308

7. 1.3-D-Glucan glucanohydrolase (3.2.1.58)_1
   (1->3)-beta-D-glucan + water → alpha-D-glucose  (extracellular)
   KEGG R00308